# Apolipoprotein C-III precursor (gene APOC3, UniProt P02656, HMDBP01987, locus 11q23.1-q23.2); also called Apo-CIII, ApoC-III (part 6 of 36)

Organism: Homo sapiens

## Associated metabolites
TG(16:0/20:3n6/20:4(8Z,11Z,14Z,17Z)) (PMID 22907079); TG(16:0/20:3n6/20:5(5Z,8Z,11Z,14Z,17Z)) (PMID 22907079); TG(16:0/20:3n6/22:5(7Z,10Z,13Z,16Z,19Z)) (PMID 22907079); TG(16:0/20:3n6/22:6(4Z,7Z,10Z,13Z,16Z,19Z)) (PMID 22907079); TG(16:0/20:3n6/O-18:0) (PMID 22907079); TG(16:0/20:4(5Z,8Z,11Z,14Z)/16:0) (PMID 22907079); TG(16:0/20:4(5Z,8Z,11Z,14Z)/18:0) (PMID 22907079); TG(16:0/20:4(5Z,8Z,11Z,14Z)/20:0) (PMID 22907079); TG(16:0/20:4(5Z,8Z,11Z,14Z)/22:0) (PMID 22907079); TG(16:0/20:4(5Z,8Z,11Z,14Z)/24:0) (PMID 22907079); TG(16:0/20:4(5Z,8Z,11Z,14Z)/14:1(9Z)) (PMID 22907079); TG(16:0/20:4(5Z,8Z,11Z,14Z)/16:1(9Z)) (PMID 22907079); TG(16:0/20:4(5Z,8Z,11Z,14Z)/18:1(11Z)) (PMID 22907079); TG(16:0/20:4(5Z,8Z,11Z,14Z)/18:1(9Z)) (PMID 22907079); TG(16:0/20:4(5Z,8Z,11Z,14Z)/20:1(11Z)) (PMID 22907079); TG(16:0/20:4(5Z,8Z,11Z,14Z)/20:3(5Z,8Z,11Z)) (PMID 22907079); TG(16:0/20:4(5Z,8Z,11Z,14Z)/22:1(13Z)) (PMID 22907079); TG(16:0/20:4(5Z,8Z,11Z,14Z)/24:1(15Z)) (PMID 22907079); TG(16:0/20:4(5Z,8Z,11Z,14Z)/18:2(9Z,12Z)) (PMID 22907079); TG(16:0/20:4(5Z,8Z,11Z,14Z)/18:3(6Z,9Z,12Z)) (PMID 22907079); TG(16:0/20:4(5Z,8Z,11Z,14Z)/20:2n6) (PMID 22907079); TG(16:0/20:4(5Z,8Z,11Z,14Z)/20:3n6) (PMID 22907079); TG(16:0/20:4(5Z,8Z,11Z,14Z)/22:2(13Z,16Z)) (PMID 22907079); TG(16:0/20:4(5Z,8Z,11Z,14Z)/22:4(7Z,10Z,13Z,16Z)) (PMID 22907079); TG(16:0/20:4(5Z,8Z,11Z,14Z)/22:5(4Z,7Z,10Z,13Z,16Z)) (PMID 22907079); TG(16:0/20:4(5Z,8Z,11Z,14Z)/18:3(9Z,12Z,15Z)) (PMID 22907079); TG(16:0/20:4(5Z,8Z,11Z,14Z)/18:4(6Z,9Z,12Z,15Z)) (PMID 22907079); TG(16:0/20:4(5Z,8Z,11Z,14Z)/20:4(8Z,11Z,14Z,17Z)) (PMID 22907079); TG(16:0/20:4(5Z,8Z,11Z,14Z)/20:5(5Z,8Z,11Z,14Z,17Z)) (PMID 22907079); TG(16:0/20:4(5Z,8Z,11Z,14Z)/22:5(7Z,10Z,13Z,16Z,19Z)) (PMID 22907079); TG(16:0/20:4(5Z,8Z,11Z,14Z)/22:6(4Z,7Z,10Z,13Z,16Z,19Z)) (PMID 22907079); TG(16:0/20:4(5Z,8Z,11Z,14Z)/O-18:0) (PMID 22907079); TG(16:0/22:2(13Z,16Z)/16:0) (PMID 22907079); TG(16:0/22:2(13Z,16Z)/18:0) (PMID 22907079); TG(16:0/22:2(13Z,16Z)/20:0) (PMID 22907079); TG(16:0/22:2(13Z,16Z)/22:0) (PMID 22907079); TG(16:0/22:2(13Z,16Z)/24:0) (PMID 22907079); TG(16:0/22:2(13Z,16Z)/14:1(9Z)) (PMID 22907079); TG(16:0/22:2(13Z,16Z)/16:1(9Z)) (PMID 22907079); TG(16:0/22:2(13Z,16Z)/18:1(11Z)) (PMID 22907079); TG(16:0/22:2(13Z,16Z)/18:1(9Z)) (PMID 22907079); TG(16:0/22:2(13Z,16Z)/20:1(11Z)) (PMID 22907079); TG(16:0/22:2(13Z,16Z)/20:3(5Z,8Z,11Z)) (PMID 22907079); TG(16:0/22:2(13Z,16Z)/22:1(13Z)) (PMID 22907079); TG(16:0/22:2(13Z,16Z)/24:1(15Z)) (PMID 22907079); TG(16:0/22:2(13Z,16Z)/18:2(9Z,12Z)) (PMID 22907079); TG(16:0/22:2(13Z,16Z)/18:3(6Z,9Z,12Z)) (PMID 22907079); TG(16:0/22:2(13Z,16Z)/20:2n6) (PMID 22907079); TG(16:0/22:2(13Z,16Z)/20:3n6) (PMID 22907079); TG(16:0/22:2(13Z,16Z)/20:4(5Z,8Z,11Z,14Z)) (PMID 22907079); TG(16:0/22:2(13Z,16Z)/22:2(13Z,16Z)) (PMID 22907079); TG(16:0/22:2(13Z,16Z)/22:4(7Z,10Z,13Z,16Z)) (PMID 22907079); TG(16:0/22:2(13Z,16Z)/22:5(4Z,7Z,10Z,13Z,16Z)) (PMID 22907079); TG(16:0/22:2(13Z,16Z)/18:3(9Z,12Z,15Z)) (PMID 22907079); TG(16:0/22:2(13Z,16Z)/18:4(6Z,9Z,12Z,15Z)) (PMID 22907079); TG(16:0/22:2(13Z,16Z)/20:4(8Z,11Z,14Z,17Z)) (PMID 22907079); TG(16:0/22:2(13Z,16Z)/20:5(5Z,8Z,11Z,14Z,17Z)) (PMID 22907079); TG(16:0/22:2(13Z,16Z)/22:5(7Z,10Z,13Z,16Z,19Z)) (PMID 22907079); TG(16:0/22:2(13Z,16Z)/22:6(4Z,7Z,10Z,13Z,16Z,19Z)) (PMID 22907079); TG(16:0/22:2(13Z,16Z)/O-18:0) (PMID 22907079); TG(16:0/22:4(7Z,10Z,13Z,16Z)/16:0) (PMID 22907079); TG(16:0/22:4(7Z,10Z,13Z,16Z)/18:0) (PMID 22907079); TG(16:0/22:4(7Z,10Z,13Z,16Z)/20:0) (PMID 22907079); TG(16:0/22:4(7Z,10Z,13Z,16Z)/22:0) (PMID 22907079); TG(16:0/22:4(7Z,10Z,13Z,16Z)/24:0) (PMID 22907079); TG(16:0/22:4(7Z,10Z,13Z,16Z)/14:1(9Z)) (PMID 22907079); TG(16:0/22:4(7Z,10Z,13Z,16Z)/16:1(9Z)) (PMID 22907079); TG(16:0/22:4(7Z,10Z,13Z,16Z)/18:1(11Z)) (PMID 22907079); TG(16:0/22:4(7Z,10Z,13Z,16Z)/18:1(9Z)) (PMID 22907079); TG(16:0/22:4(7Z,10Z,13Z,16Z)/20:1(11Z)) (PMID 22907079); TG(16:0/22:4(7Z,10Z,13Z,16Z)/20:3(5Z,8Z,11Z)) (PMID 22907079); TG(16:0/22:4(7Z,10Z,13Z,16Z)/22:1(13Z)) (PMID 22907079); TG(16:0/22:4(7Z,10Z,13Z,16Z)/24:1(15Z)) (PMID 22907079); TG(16:0/22:4(7Z,10Z,13Z,16Z)/18:2(9Z,12Z)) (PMID 22907079); TG(16:0/22:4(7Z,10Z,13Z,16Z)/18:3(6Z,9Z,12Z)) (PMID 22907079); TG(16:0/22:4(7Z,10Z,13Z,16Z)/20:2n6) (PMID 22907079); TG(16:0/22:4(7Z,10Z,13Z,16Z)/20:3n6) (PMID 22907079); TG(16:0/22:4(7Z,10Z,13Z,16Z)/20:4(5Z,8Z,11Z,14Z)) (PMID 22907079); TG(16:0/22:4(7Z,10Z,13Z,16Z)/22:2(13Z,16Z)) (PMID 22907079); TG(16:0/22:4(7Z,10Z,13Z,16Z)/22:4(7Z,10Z,13Z,16Z)) (PMID 22907079); TG(16:0/22:4(7Z,10Z,13Z,16Z)/22:5(4Z,7Z,10Z,13Z,16Z)) (PMID 22907079); TG(16:0/22:4(7Z,10Z,13Z,16Z)/18:3(9Z,12Z,15Z)) (PMID 22907079); TG(16:0/22:4(7Z,10Z,13Z,16Z)/18:4(6Z,9Z,12Z,15Z)) (PMID 22907079); TG(16:0/22:4(7Z,10Z,13Z,16Z)/20:4(8Z,11Z,14Z,17Z)) (PMID 22907079); TG(16:0/22:4(7Z,10Z,13Z,16Z)/20:5(5Z,8Z,11Z,14Z,17Z)) (PMID 22907079); TG(16:0/22:4(7Z,10Z,13Z,16Z)/22:5(7Z,10Z,13Z,16Z,19Z)) (PMID 22907079); TG(16:0/22:4(7Z,10Z,13Z,16Z)/22:6(4Z,7Z,10Z,13Z,16Z,19Z)) (PMID 22907079); TG(16:0/22:4(7Z,10Z,13Z,16Z)/O-18:0) (PMID 22907079); TG(16:0/22:5(4Z,7Z,10Z,13Z,16Z)/16:0) (PMID 22907079); TG(16:0/22:5(4Z,7Z,10Z,13Z,16Z)/18:0) (PMID 22907079); TG(16:0/22:5(4Z,7Z,10Z,13Z,16Z)/20:0) (PMID 22907079); TG(16:0/22:5(4Z,7Z,10Z,13Z,16Z)/22:0) (PMID 22907079); TG(16:0/22:5(4Z,7Z,10Z,13Z,16Z)/24:0) (PMID 22907079); TG(16:0/22:5(4Z,7Z,10Z,13Z,16Z)/14:1(9Z)) (PMID 22907079); TG(16:0/22:5(4Z,7Z,10Z,13Z,16Z)/16:1(9Z)) (PMID 22907079); TG(16:0/22:5(4Z,7Z,10Z,13Z,16Z)/18:1(11Z)) (PMID 22907079); TG(16:0/22:5(4Z,7Z,10Z,13Z,16Z)/18:1(9Z)) (PMID 22907079); TG(16:0/22:5(4Z,7Z,10Z,13Z,16Z)/20:1(11Z)) (PMID 22907079); TG(16:0/22:5(4Z,7Z,10Z,13Z,16Z)/20:3(5Z,8Z,11Z)) (PMID 22907079); TG(16:0/22:5(4Z,7Z,10Z,13Z,16Z)/22:1(13Z)) (PMID 22907079); TG(16:0/22:5(4Z,7Z,10Z,13Z,16Z)/24:1(15Z)) (PMID 22907079); TG(16:0/22:5(4Z,7Z,10Z,13Z,16Z)/18:2(9Z,12Z)) (PMID 22907079); TG(16:0/22:5(4Z,7Z,10Z,13Z,16Z)/18:3(6Z,9Z,12Z)) (PMID 22907079); TG(16:0/22:5(4Z,7Z,10Z,13Z,16Z)/20:2n6) (PMID 22907079); TG(16:0/22:5(4Z,7Z,10Z,13Z,16Z)/20:3n6) (PMID 22907079); TG(16:0/22:5(4Z,7Z,10Z,13Z,16Z)/20:4(5Z,8Z,11Z,14Z)) (PMID 22907079); TG(16:0/22:5(4Z,7Z,10Z,13Z,16Z)/22:2(13Z,16Z)) (PMID 22907079); TG(16:0/22:5(4Z,7Z,10Z,13Z,16Z)/22:4(7Z,10Z,13Z,16Z)) (PMID 22907079); TG(16:0/22:5(4Z,7Z,10Z,13Z,16Z)/22:5(4Z,7Z,10Z,13Z,16Z)) (PMID 22907079); TG(16:0/22:5(4Z,7Z,10Z,13Z,16Z)/18:3(9Z,12Z,15Z)) (PMID 22907079); TG(16:0/22:5(4Z,7Z,10Z,13Z,16Z)/18:4(6Z,9Z,12Z,15Z)) (PMID 22907079); TG(16:0/22:5(4Z,7Z,10Z,13Z,16Z)/20:4(8Z,11Z,14Z,17Z)) (PMID 22907079); TG(16:0/22:5(4Z,7Z,10Z,13Z,16Z)/20:5(5Z,8Z,11Z,14Z,17Z)) (PMID 22907079); TG(16:0/22:5(4Z,7Z,10Z,13Z,16Z)/22:5(7Z,10Z,13Z,16Z,19Z)) (PMID 22907079); TG(16:0/22:5(4Z,7Z,10Z,13Z,16Z)/22:6(4Z,7Z,10Z,13Z,16Z,19Z)) (PMID 22907079); TG(16:0/22:5(4Z,7Z,10Z,13Z,16Z)/O-18:0) (PMID 22907079); TG(16:0/18:3(9Z,12Z,15Z)/16:0) (PMID 22907079); TG(16:0/18:3(9Z,12Z,15Z)/18:0) (PMID 22907079); TG(16:0/18:3(9Z,12Z,15Z)/20:0) (PMID 22907079); TG(16:0/18:3(9Z,12Z,15Z)/22:0) (PMID 22907079); TG(16:0/18:3(9Z,12Z,15Z)/24:0) (PMID 22907079); TG(16:0/18:3(9Z,12Z,15Z)/14:1(9Z)) (PMID 22907079); TG(16:0/18:3(9Z,12Z,15Z)/16:1(9Z)) (PMID 22907079); TG(16:0/18:3(9Z,12Z,15Z)/18:1(11Z)) (PMID 22907079); TG(16:0/18:3(9Z,12Z,15Z)/18:1(9Z)) (PMID 22907079); TG(16:0/18:3(9Z,12Z,15Z)/20:1(11Z)) (PMID 22907079); TG(16:0/18:3(9Z,12Z,15Z)/20:3(5Z,8Z,11Z)) (PMID 22907079); TG(16:0/18:3(9Z,12Z,15Z)/22:1(13Z)) (PMID 22907079); TG(16:0/18:3(9Z,12Z,15Z)/24:1(15Z)) (PMID 22907079); TG(16:0/18:3(9Z,12Z,15Z)/18:2(9Z,12Z)) (PMID 22907079); TG(16:0/18:3(9Z,12Z,15Z)/18:3(6Z,9Z,12Z)) (PMID 22907079); TG(16:0/18:3(9Z,12Z,15Z)/20:2n6) (PMID 22907079); TG(16:0/18:3(9Z,12Z,15Z)/20:3n6) (PMID 22907079); TG(16:0/18:3(9Z,12Z,15Z)/20:4(5Z,8Z,11Z,14Z)) (PMID 22907079); TG(16:0/18:3(9Z,12Z,15Z)/22:2(13Z,16Z)) (PMID 22907079); TG(16:0/18:3(9Z,12Z,15Z)/22:4(7Z,10Z,13Z,16Z)) (PMID 22907079); TG(16:0/18:3(9Z,12Z,15Z)/22:5(4Z,7Z,10Z,13Z,16Z)) (PMID 22907079); TG(16:0/18:3(9Z,12Z,15Z)/18:3(9Z,12Z,15Z)) (PMID 22907079); TG(16:0/18:3(9Z,12Z,15Z)/18:4(6Z,9Z,12Z,15Z)) (PMID 22907079); TG(16:0/18:3(9Z,12Z,15Z)/20:4(8Z,11Z,14Z,17Z)) (PMID 22907079); TG(16:0/18:3(9Z,12Z,15Z)/20:5(5Z,8Z,11Z,14Z,17Z)) (PMID 22907079); TG(16:0/18:3(9Z,12Z,15Z)/22:5(7Z,10Z,13Z,16Z,19Z)) (PMID 22907079); TG(16:0/18:3(9Z,12Z,15Z)/22:6(4Z,7Z,10Z,13Z,16Z,19Z)) (PMID 22907079); TG(16:0/18:3(9Z,12Z,15Z)/O-18:0) (PMID 22907079); TG(16:0/18:4(6Z,9Z,12Z,15Z)/16:0) (PMID 22907079); TG(16:0/18:4(6Z,9Z,12Z,15Z)/18:0) (PMID 22907079); TG(16:0/18:4(6Z,9Z,12Z,15Z)/20:0) (PMID 22907079); TG(16:0/18:4(6Z,9Z,12Z,15Z)/22:0) (PMID 22907079); TG(16:0/18:4(6Z,9Z,12Z,15Z)/24:0) (PMID 22907079); TG(16:0/18:4(6Z,9Z,12Z,15Z)/14:1(9Z)) (PMID 22907079); TG(16:0/18:4(6Z,9Z,12Z,15Z)/16:1(9Z)) (PMID 22907079); TG(16:0/18:4(6Z,9Z,12Z,15Z)/18:1(11Z)) (PMID 22907079); TG(16:0/18:4(6Z,9Z,12Z,15Z)/18:1(9Z)) (PMID 22907079); TG(16:0/18:4(6Z,9Z,12Z,15Z)/20:1(11Z)) (PMID 22907079); TG(16:0/18:4(6Z,9Z,12Z,15Z)/20:3(5Z,8Z,11Z)) (PMID 22907079); TG(16:0/18:4(6Z,9Z,12Z,15Z)/22:1(13Z)) (PMID 22907079); TG(16:0/18:4(6Z,9Z,12Z,15Z)/24:1(15Z)) (PMID 22907079); TG(16:0/18:4(6Z,9Z,12Z,15Z)/18:2(9Z,12Z)) (PMID 22907079); TG(16:0/18:4(6Z,9Z,12Z,15Z)/18:3(6Z,9Z,12Z)) (PMID 22907079); TG(16:0/18:4(6Z,9Z,12Z,15Z)/20:2n6) (PMID 22907079); TG(16:0/18:4(6Z,9Z,12Z,15Z)/20:3n6) (PMID 22907079); TG(16:0/18:4(6Z,9Z,12Z,15Z)/20:4(5Z,8Z,11Z,14Z)) (PMID 22907079); TG(16:0/18:4(6Z,9Z,12Z,15Z)/22:2(13Z,16Z)) (PMID 22907079); TG(16:0/18:4(6Z,9Z,12Z,15Z)/22:4(7Z,10Z,13Z,16Z)) (PMID 22907079); TG(16:0/18:4(6Z,9Z,12Z,15Z)/22:5(4Z,7Z,10Z,13Z,16Z)) (PMID 22907079); TG(16:0/18:4(6Z,9Z,12Z,15Z)/18:3(9Z,12Z,15Z)) (PMID 22907079); TG(16:0/18:4(6Z,9Z,12Z,15Z)/18:4(6Z,9Z,12Z,15Z)) (PMID 22907079); TG(16:0/18:4(6Z,9Z,12Z,15Z)/20:4(8Z,11Z,14Z,17Z)) (PMID 22907079); TG(16:0/18:4(6Z,9Z,12Z,15Z)/20:5(5Z,8Z,11Z,14Z,17Z)) (PMID 22907079); TG(16:0/18:4(6Z,9Z,12Z,15Z)/22:5(7Z,10Z,13Z,16Z,19Z)) (PMID 22907079); TG(16:0/18:4(6Z,9Z,12Z,15Z)/22:6(4Z,7Z,10Z,13Z,16Z,19Z)) (PMID 22907079); TG(16:0/18:4(6Z,9Z,12Z,15Z)/O-18:0) (PMID 22907079); TG(16:0/20:4(8Z,11Z,14Z,17Z)/16:0) (PMID 22907079); TG(16:0/20:4(8Z,11Z,14Z,17Z)/18:0) (PMID 22907079); TG(16:0/20:4(8Z,11Z,14Z,17Z)/20:0) (PMID 22907079); TG(16:0/20:4(8Z,11Z,14Z,17Z)/22:0) (PMID 22907079); TG(16:0/20:4(8Z,11Z,14Z,17Z)/24:0) (PMID 22907079); TG(16:0/20:4(8Z,11Z,14Z,17Z)/14:1(9Z)) (PMID 22907079); TG(16:0/20:4(8Z,11Z,14Z,17Z)/16:1(9Z)) (PMID 22907079); TG(16:0/20:4(8Z,11Z,14Z,17Z)/18:1(11Z)) (PMID 22907079); TG(16:0/20:4(8Z,11Z,14Z,17Z)/18:1(9Z)) (PMID 22907079); TG(16:0/20:4(8Z,11Z,14Z,17Z)/20:1(11Z)) (PMID 22907079); TG(16:0/20:4(8Z,11Z,14Z,17Z)/20:3(5Z,8Z,11Z)) (PMID 22907079); TG(16:0/20:4(8Z,11Z,14Z,17Z)/22:1(13Z)) (PMID 22907079); TG(16:0/20:4(8Z,11Z,14Z,17Z)/24:1(15Z)) (PMID 22907079); TG(16:0/20:4(8Z,11Z,14Z,17Z)/18:2(9Z,12Z)) (PMID 22907079); TG(16:0/20:4(8Z,11Z,14Z,17Z)/18:3(6Z,9Z,12Z)) (PMID 22907079); TG(16:0/20:4(8Z,11Z,14Z,17Z)/20:2n6) (PMID 22907079); TG(16:0/20:4(8Z,11Z,14Z,17Z)/20:3n6) (PMID 22907079); TG(16:0/20:4(8Z,11Z,14Z,17Z)/20:4(5Z,8Z,11Z,14Z)) (PMID 22907079); TG(16:0/20:4(8Z,11Z,14Z,17Z)/22:2(13Z,16Z)) (PMID 22907079); TG(16:0/20:4(8Z,11Z,14Z,17Z)/22:4(7Z,10Z,13Z,16Z)) (PMID 22907079); TG(16:0/20:4(8Z,11Z,14Z,17Z)/22:5(4Z,7Z,10Z,13Z,16Z)) (PMID 22907079); TG(16:0/20:4(8Z,11Z,14Z,17Z)/18:3(9Z,12Z,15Z)) (PMID 22907079); TG(16:0/20:4(8Z,11Z,14Z,17Z)/18:4(6Z,9Z,12Z,15Z)) (PMID 22907079); TG(16:0/20:4(8Z,11Z,14Z,17Z)/20:4(8Z,11Z,14Z,17Z)) (PMID 22907079); TG(16:0/20:4(8Z,11Z,14Z,17Z)/20:5(5Z,8Z,11Z,14Z,17Z)) (PMID 22907079); TG(16:0/20:4(8Z,11Z,14Z,17Z)/22:5(7Z,10Z,13Z,16Z,19Z)) (PMID 22907079); TG(16:0/20:4(8Z,11Z,14Z,17Z)/22:6(4Z,7Z,10Z,13Z,16Z,19Z)) (PMID 22907079); TG(16:0/20:4(8Z,11Z,14Z,17Z)/O-18:0) (PMID 22907079); TG(16:0/20:5(5Z,8Z,11Z,14Z,17Z)/16:0) (PMID 22907079); TG(16:0/20:5(5Z,8Z,11Z,14Z,17Z)/18:0) (PMID 22907079); TG(16:0/20:5(5Z,8Z,11Z,14Z,17Z)/20:0) (PMID 22907079); TG(16:0/20:5(5Z,8Z,11Z,14Z,17Z)/22:0) (PMID 22907079); TG(16:0/20:5(5Z,8Z,11Z,14Z,17Z)/24:0) (PMID 22907079); TG(16:0/20:5(5Z,8Z,11Z,14Z,17Z)/14:1(9Z)) (PMID 22907079); TG(16:0/20:5(5Z,8Z,11Z,14Z,17Z)/16:1(9Z)) (PMID 22907079); TG(16:0/20:5(5Z,8Z,11Z,14Z,17Z)/18:1(11Z)) (PMID 22907079); TG(16:0/20:5(5Z,8Z,11Z,14Z,17Z)/18:1(9Z)) (PMID 22907079); TG(16:0/20:5(5Z,8Z,11Z,14Z,17Z)/20:1(11Z)) (PMID 22907079); TG(16:0/20:5(5Z,8Z,11Z,14Z,17Z)/20:3(5Z,8Z,11Z)) (PMID 22907079); TG(16:0/20:5(5Z,8Z,11Z,14Z,17Z)/22:1(13Z)) (PMID 22907079); TG(16:0/20:5(5Z,8Z,11Z,14Z,17Z)/24:1(15Z)) (PMID 22907079); TG(16:0/20:5(5Z,8Z,11Z,14Z,17Z)/18:2(9Z,12Z)) (PMID 22907079); TG(16:0/20:5(5Z,8Z,11Z,14Z,17Z)/18:3(6Z,9Z,12Z)) (PMID 22907079); TG(16:0/20:5(5Z,8Z,11Z,14Z,17Z)/20:2n6) (PMID 22907079); TG(16:0/20:5(5Z,8Z,11Z,14Z,17Z)/20:3n6) (PMID 22907079); TG(16:0/20:5(5Z,8Z,11Z,14Z,17Z)/20:4(5Z,8Z,11Z,14Z)) (PMID 22907079); TG(16:0/20:5(5Z,8Z,11Z,14Z,17Z)/22:2(13Z,16Z)) (PMID 22907079); TG(16:0/20:5(5Z,8Z,11Z,14Z,17Z)/22:4(7Z,10Z,13Z,16Z)) (PMID 22907079); TG(16:0/20:5(5Z,8Z,11Z,14Z,17Z)/22:5(4Z,7Z,10Z,13Z,16Z)) (PMID 22907079); TG(16:0/20:5(5Z,8Z,11Z,14Z,17Z)/18:3(9Z,12Z,15Z)) (PMID 22907079); TG(16:0/20:5(5Z,8Z,11Z,14Z,17Z)/18:4(6Z,9Z,12Z,15Z)) (PMID 22907079); TG(16:0/20:5(5Z,8Z,11Z,14Z,17Z)/20:4(8Z,11Z,14Z,17Z)) (PMID 22907079); TG(16:0/20:5(5Z,8Z,11Z,14Z,17Z)/20:5(5Z,8Z,11Z,14Z,17Z)) (PMID 22907079); TG(16:0/20:5(5Z,8Z,11Z,14Z,17Z)/22:5(7Z,10Z,13Z,16Z,19Z)) (PMID 22907079); TG(16:0/20:5(5Z,8Z,11Z,14Z,17Z)/22:6(4Z,7Z,10Z,13Z,16Z,19Z)) (PMID 22907079); TG(16:0/20:5(5Z,8Z,11Z,14Z,17Z)/O-18:0) (PMID 22907079); TG(16:0/22:5(7Z,10Z,13Z,16Z,19Z)/16:0) (PMID 22907079); TG(16:0/22:5(7Z,10Z,13Z,16Z,19Z)/18:0) (PMID 22907079); TG(16:0/22:5(7Z,10Z,13Z,16Z,19Z)/20:0) (PMID 22907079); TG(16:0/22:5(7Z,10Z,13Z,16Z,19Z)/22:0) (PMID 22907079); TG(16:0/22:5(7Z,10Z,13Z,16Z,19Z)/24:0) (PMID 22907079); TG(16:0/22:5(7Z,10Z,13Z,16Z,19Z)/14:1(9Z)) (PMID 22907079); TG(16:0/22:5(7Z,10Z,13Z,16Z,19Z)/16:1(9Z)) (PMID 22907079); TG(16:0/22:5(7Z,10Z,13Z,16Z,19Z)/18:1(11Z)) (PMID 22907079); TG(16:0/22:5(7Z,10Z,13Z,16Z,19Z)/18:1(9Z)) (PMID 22907079); TG(16:0/22:5(7Z,10Z,13Z,16Z,19Z)/20:1(11Z)) (PMID 22907079); TG(16:0/22:5(7Z,10Z,13Z,16Z,19Z)/20:3(5Z,8Z,11Z)) (PMID 22907079); TG(16:0/22:5(7Z,10Z,13Z,16Z,19Z)/22:1(13Z)) (PMID 22907079); TG(16:0/22:5(7Z,10Z,13Z,16Z,19Z)/24:1(15Z)) (PMID 22907079); TG(16:0/22:5(7Z,10Z,13Z,16Z,19Z)/18:2(9Z,12Z)) (PMID 22907079); TG(16:0/22:5(7Z,10Z,13Z,16Z,19Z)/18:3(6Z,9Z,12Z)) (PMID 22907079); TG(16:0/22:5(7Z,10Z,13Z,16Z,19Z)/20:2n6) (PMID 22907079); TG(16:0/22:5(7Z,10Z,13Z,16Z,19Z)/20:3n6) (PMID 22907079); TG(16:0/22:5(7Z,10Z,13Z,16Z,19Z)/20:4(5Z,8Z,11Z,14Z)) (PMID 22907079); TG(16:0/22:5(7Z,10Z,13Z,16Z,19Z)/22:2(13Z,16Z)) (PMID 22907079); TG(16:0/22:5(7Z,10Z,13Z,16Z,19Z)/22:4(7Z,10Z,13Z,16Z)) (PMID 22907079); TG(16:0/22:5(7Z,10Z,13Z,16Z,19Z)/22:5(4Z,7Z,10Z,13Z,16Z)) (PMID 22907079); TG(16:0/22:5(7Z,10Z,13Z,16Z,19Z)/18:3(9Z,12Z,15Z)) (PMID 22907079); TG(16:0/22:5(7Z,10Z,13Z,16Z,19Z)/18:4(6Z,9Z,12Z,15Z)) (PMID 22907079); TG(16:0/22:5(7Z,10Z,13Z,16Z,19Z)/20:4(8Z,11Z,14Z,17Z)) (PMID 22907079); TG(16:0/22:5(7Z,10Z,13Z,16Z,19Z)/20:5(5Z,8Z,11Z,14Z,17Z)) (PMID 22907079); TG(16:0/22:5(7Z,10Z,13Z,16Z,19Z)/22:5(7Z,10Z,13Z,16Z,19Z)) (PMID 22907079); TG(16:0/22:5(7Z,10Z,13Z,16Z,19Z)/22:6(4Z,7Z,10Z,13Z,16Z,19Z)) (PMID 22907079); TG(16:0/22:5(7Z,10Z,13Z,16Z,19Z)/O-18:0) (PMID 22907079); TG(16:0/22:6(4Z,7Z,10Z,13Z,16Z,19Z)/16:0) (PMID 22907079); TG(16:0/22:6(4Z,7Z,10Z,13Z,16Z,19Z)/18:0) (PMID 22907079); TG(16:0/22:6(4Z,7Z,10Z,13Z,16Z,19Z)/20:0) (PMID 22907079); TG(16:0/22:6(4Z,7Z,10Z,13Z,16Z,19Z)/22:0) (PMID 22907079); TG(16:0/22:6(4Z,7Z,10Z,13Z,16Z,19Z)/24:0) (PMID 22907079); TG(16:0/22:6(4Z,7Z,10Z,13Z,16Z,19Z)/14:1(9Z)) (PMID 22907079); TG(16:0/22:6(4Z,7Z,10Z,13Z,16Z,19Z)/16:1(9Z)) (PMID 22907079); TG(16:0/22:6(4Z,7Z,10Z,13Z,16Z,19Z)/18:1(11Z)) (PMID 22907079); TG(16:0/22:6(4Z,7Z,10Z,13Z,16Z,19Z)/18:1(9Z)) (PMID 22907079); TG(16:0/22:6(4Z,7Z,10Z,13Z,16Z,19Z)/20:1(11Z)) (PMID 22907079); TG(16:0/22:6(4Z,7Z,10Z,13Z,16Z,19Z)/20:3(5Z,8Z,11Z)) (PMID 22907079); TG(16:0/22:6(4Z,7Z,10Z,13Z,16Z,19Z)/22:1(13Z)) (PMID 22907079); TG(16:0/22:6(4Z,7Z,10Z,13Z,16Z,19Z)/24:1(15Z)) (PMID 22907079); TG(16:0/22:6(4Z,7Z,10Z,13Z,16Z,19Z)/18:2(9Z,12Z)) (PMID 22907079); TG(16:0/22:6(4Z,7Z,10Z,13Z,16Z,19Z)/18:3(6Z,9Z,12Z)) (PMID 22907079); TG(16:0/22:6(4Z,7Z,10Z,13Z,16Z,19Z)/20:2n6) (PMID 22907079); TG(16:0/22:6(4Z,7Z,10Z,13Z,16Z,19Z)/20:3n6) (PMID 22907079); TG(16:0/22:6(4Z,7Z,10Z,13Z,16Z,19Z)/20:4(5Z,8Z,11Z,14Z)) (PMID 22907079); TG(16:0/22:6(4Z,7Z,10Z,13Z,16Z,19Z)/22:2(13Z,16Z)) (PMID 22907079); TG(16:0/22:6(4Z,7Z,10Z,13Z,16Z,19Z)/22:4(7Z,10Z,13Z,16Z)) (PMID 22907079); TG(16:0/22:6(4Z,7Z,10Z,13Z,16Z,19Z)/22:5(4Z,7Z,10Z,13Z,16Z)) (PMID 22907079); TG(16:0/22:6(4Z,7Z,10Z,13Z,16Z,19Z)/18:3(9Z,12Z,15Z)) (PMID 22907079); TG(16:0/22:6(4Z,7Z,10Z,13Z,16Z,19Z)/18:4(6Z,9Z,12Z,15Z)) (PMID 22907079); TG(16:0/22:6(4Z,7Z,10Z,13Z,16Z,19Z)/20:4(8Z,11Z,14Z,17Z)) (PMID 22907079); TG(16:0/22:6(4Z,7Z,10Z,13Z,16Z,19Z)/20:5(5Z,8Z,11Z,14Z,17Z)) (PMID 22907079); TG(16:0/22:6(4Z,7Z,10Z,13Z,16Z,19Z)/22:5(7Z,10Z,13Z,16Z,19Z)) (PMID 22907079); TG(16:0/22:6(4Z,7Z,10Z,13Z,16Z,19Z)/22:6(4Z,7Z,10Z,13Z,16Z,19Z)) (PMID 22907079); TG(16:0/22:6(4Z,7Z,10Z,13Z,16Z,19Z)/O-18:0) (PMID 22907079); TG(16:0/O-18:0/16:0) (PMID 22907079); TG(16:0/O-18:0/18:0) (PMID 22907079); TG(16:0/O-18:0/20:0) (PMID 22907079); TG(16:0/O-18:0/22:0) (PMID 22907079); TG(16:0/O-18:0/24:0) (PMID 22907079); TG(16:0/O-18:0/14:1(9Z)) (PMID 22907079); TG(16:0/O-18:0/16:1(9Z)) (PMID 22907079); TG(16:0/O-18:0/18:1(11Z)) (PMID 22907079); TG(16:0/O-18:0/18:1(9Z)) (PMID 22907079); TG(16:0/O-18:0/20:1(11Z)) (PMID 22907079); TG(16:0/O-18:0/20:3(5Z,8Z,11Z)) (PMID 22907079); TG(16:0/O-18:0/22:1(13Z)) (PMID 22907079); TG(16:0/O-18:0/24:1(15Z)) (PMID 22907079); TG(16:0/O-18:0/18:2(9Z,12Z)) (PMID 22907079); TG(16:0/O-18:0/18:3(6Z,9Z,12Z)) (PMID 22907079); TG(16:0/O-18:0/20:2n6) (PMID 22907079); TG(16:0/O-18:0/20:3n6) (PMID 22907079); TG(16:0/O-18:0/20:4(5Z,8Z,11Z,14Z)) (PMID 22907079); TG(16:0/O-18:0/22:2(13Z,16Z)) (PMID 22907079); TG(16:0/O-18:0/22:4(7Z,10Z,13Z,16Z)) (PMID 22907079); TG(16:0/O-18:0/22:5(4Z,7Z,10Z,13Z,16Z)) (PMID 22907079); TG(16:0/O-18:0/18:3(9Z,12Z,15Z)) (PMID 22907079); TG(16:0/O-18:0/18:4(6Z,9Z,12Z,15Z)) (PMID 22907079); TG(16:0/O-18:0/20:4(8Z,11Z,14Z,17Z)) (PMID 22907079); TG(16:0/O-18:0/20:5(5Z,8Z,11Z,14Z,17Z)) (PMID 22907079); TG(16:0/O-18:0/22:5(7Z,10Z,13Z,16Z,19Z)) (PMID 22907079); TG(16:0/O-18:0/22:6(4Z,7Z,10Z,13Z,16Z,19Z)) (PMID 22907079); TG(18:0/14:0/20:0) (PMID 22907079); TG(18:0/14:0/22:0) (PMID 22907079); TG(18:0/14:0/24:0) (PMID 22907079); TG(18:0/14:0/14:1(9Z)) (PMID 22907079); TG(18:0/14:0/20:1(11Z)) (PMID 22907079); TG(18:0/14:0/20:3(5Z,8Z,11Z)) (PMID 22907079); TG(18:0/14:0/22:1(13Z)) (PMID 22907079); TG(18:0/14:0/24:1(15Z)) (PMID 22907079); TG(18:0/14:0/18:3(6Z,9Z,12Z)) (PMID 22907079); TG(18:0/14:0/20:2n6) (PMID 22907079); TG(18:0/14:0/20:3n6) (PMID 22907079); TG(18:0/14:0/20:4(5Z,8Z,11Z,14Z)) (PMID 22907079); TG(18:0/14:0/22:2(13Z,16Z)) (PMID 22907079); TG(18:0/14:0/22:4(7Z,10Z,13Z,16Z)) (PMID 22907079); TG(18:0/14:0/22:5(4Z,7Z,10Z,13Z,16Z)) (PMID 22907079); TG(18:0/14:0/18:3(9Z,12Z,15Z)) (PMID 22907079); TG(18:0/14:0/18:4(6Z,9Z,12Z,15Z)) (PMID 22907079); TG(18:0/14:0/20:4(8Z,11Z,14Z,17Z)) (PMID 22907079); TG(18:0/14:0/20:5(5Z,8Z,11Z,14Z,17Z)) (PMID 22907079); TG(18:0/14:0/22:5(7Z,10Z,13Z,16Z,19Z)) (PMID 22907079); TG(18:0/14:0/22:6(4Z,7Z,10Z,13Z,16Z,19Z)) (PMID 22907079); TG(18:0/14:0/O-18:0) (PMID 22907079); TG(18:0/15:0/18:0) (PMID 22907079); TG(18:0/15:0/20:0) (PMID 22907079); TG(18:0/15:0/22:0) (PMID 22907079); TG(18:0/15:0/24:0) (PMID 22907079); TG(18:0/15:0/14:1(9Z)) (PMID 22907079); TG(18:0/15:0/16:1(9Z)) (PMID 22907079); TG(18:0/15:0/18:1(11Z)) (PMID 22907079); TG(18:0/15:0/18:1(9Z)) (PMID 22907079); TG(18:0/15:0/20:1(11Z)) (PMID 22907079); TG(18:0/15:0/20:3(5Z,8Z,11Z)) (PMID 22907079); TG(18:0/15:0/22:1(13Z)) (PMID 22907079); TG(18:0/15:0/24:1(15Z)) (PMID 22907079); TG(18:0/15:0/18:2(9Z,12Z)) (PMID 22907079); TG(18:0/15:0/18:3(6Z,9Z,12Z)) (PMID 22907079); TG(18:0/15:0/20:2n6) (PMID 22907079); TG(18:0/15:0/20:3n6) (PMID 22907079); TG(18:0/15:0/20:4(5Z,8Z,11Z,14Z)) (PMID 22907079); TG(18:0/15:0/22:2(13Z,16Z)) (PMID 22907079); TG(18:0/15:0/22:4(7Z,10Z,13Z,16Z)) (PMID 22907079); TG(18:0/15:0/22:5(4Z,7Z,10Z,13Z,16Z)) (PMID 22907079); TG(18:0/15:0/18:3(9Z,12Z,15Z)) (PMID 22907079); TG(18:0/15:0/18:4(6Z,9Z,12Z,15Z)) (PMID 22907079); TG(18:0/15:0/20:4(8Z,11Z,14Z,17Z)) (PMID 22907079); TG(18:0/15:0/20:5(5Z,8Z,11Z,14Z,17Z)) (PMID 22907079); TG(18:0/15:0/22:5(7Z,10Z,13Z,16Z,19Z)) (PMID 22907079); TG(18:0/15:0/22:6(4Z,7Z,10Z,13Z,16Z,19Z)) (PMID 22907079); TG(18:0/15:0/O-18:0) (PMID 22907079); TG(18:0/16:0/18:0) (PMID 22907079); TG(18:0/16:0/20:0) (PMID 22907079); TG(18:0/16:0/22:0) (PMID 22907079); TG(18:0/16:0/24:0) (PMID 22907079); TG(18:0/16:0/14:1(9Z)) (PMID 22907079); TG(18:0/16:0/16:1(9Z)) (PMID 22907079); TG(18:0/16:0/18:1(9Z)) (PMID 22907079); TG(18:0/16:0/20:1(11Z)) (PMID 22907079); TG(18:0/16:0/20:3(5Z,8Z,11Z)) (PMID 22907079); TG(18:0/16:0/22:1(13Z)) (PMID 22907079); TG(18:0/16:0/24:1(15Z)) (PMID 22907079); TG(18:0/16:0/18:2(9Z,12Z)) (PMID 22907079); TG(18:0/16:0/18:3(6Z,9Z,12Z)) (PMID 22907079); TG(18:0/16:0/20:2n6) (PMID 22907079); TG(18:0/16:0/20:3n6) (PMID 22907079); TG(18:0/16:0/20:4(5Z,8Z,11Z,14Z)) (PMID 22907079); TG(18:0/16:0/22:2(13Z,16Z)) (PMID 22907079); TG(18:0/16:0/22:4(7Z,10Z,13Z,16Z)) (PMID 22907079); TG(18:0/16:0/22:5(4Z,7Z,10Z,13Z,16Z)) (PMID 22907079); TG(18:0/16:0/18:4(6Z,9Z,12Z,15Z)) (PMID 22907079); TG(18:0/16:0/20:4(8Z,11Z,14Z,17Z)) (PMID 22907079); TG(18:0/16:0/20:5(5Z,8Z,11Z,14Z,17Z)) (PMID 22907079); TG(18:0/16:0/22:5(7Z,10Z,13Z,16Z,19Z)) (PMID 22907079); TG(18:0/16:0/22:6(4Z,7Z,10Z,13Z,16Z,19Z)) (PMID 22907079); TG(18:0/16:0/O-18:0) (PMID 22907079); TG(18:0/18:0/18:0) (PMID 22907079); TG(18:0/18:0/22:0) (PMID 22907079); TG(18:0/18:0/24:0) (PMID 22907079); TG(18:0/18:0/14:1(9Z)) (PMID 22907079); TG(18:0/18:0/16:1(9Z)) (PMID 22907079); TG(18:0/18:0/20:3(5Z,8Z,11Z)) (PMID 22907079); TG(18:0/18:0/22:1(13Z)) (PMID 22907079); TG(18:0/18:0/24:1(15Z)) (PMID 22907079); TG(18:0/18:0/18:3(6Z,9Z,12Z)) (PMID 22907079); TG(18:0/18:0/20:2n6) (PMID 22907079); TG(18:0/18:0/20:3n6) (PMID 22907079); TG(18:0/18:0/22:2(13Z,16Z)) (PMID 22907079); TG(18:0/18:0/22:4(7Z,10Z,13Z,16Z)) (PMID 22907079); TG(18:0/18:0/22:5(4Z,7Z,10Z,13Z,16Z)) (PMID 22907079); TG(18:0/18:0/18:3(9Z,12Z,15Z)) (PMID 22907079)